Caretonoid metabolism in Rhodotorula toruloides NP11
Subsystem of Rhodosporidium toruloides-GEM_v1.3.0 (SysBioChalmers/MESBcourse), a genome-scale metabolic model of Rhodotorula toruloides NP11. It holds 7 reactions and 2 genes.

- geranylgeranyl diphosphate ⇌ 15-cis-phytoene + diphosphate in the cytoplasm. phytoene synthase (EC 2.5.1.32), encoded by RHTO_04605.
- 15-cis-phytoene + 3 NAD ⇌ neurosporene + 3 H+ + 3 NADH in the cytoplasm. phytoene dehydrogenase (EC 1.3.99.28), encoded by RHTO_04602.
- neurosporene + H+ + NADH + oxygen ⇌ lycopene + 2 H2O + NAD in the cytoplasm. phytoene dehydrogenase (EC 1.3.99.31), encoded by RHTO_04602.
- lycopene ⇌ gamma-carotene in the cytoplasm. phytoene synthase (EC 5.5.1.19), encoded by RHTO_04605.
- gamma-carotene ⇌ beta-carotene in the cytoplasm. phytoene synthase (EC 5.5.1.19), encoded by RHTO_04605.
- gamma-carotene ⇌ torulene in the cytoplasm. phytoene synthase, encoded by RHTO_04605.
- torulene + oxygen ⇌ torularhodin in the cytoplasm. torularhodin synthase, no gene assigned.

Genes: RHTO_04605, RHTO_04602